One subsystem of Path2Models BMID000000141503, a genome-scale metabolic model of Methanococcoides burtonii (strain DSM 6242): 1 reaction and 1 gene.
The model assigns no subsystems; reactions are grouped by the KEGG pathway of their KEGG reaction, so a group may be only a fragment of its pathway. Arrows are two-way because the pipeline did not curate directions.

- Dolichyl diphosphate + MNXM9288 <-> Protein asparagine + MNXM9308 in the intracellular. R05976_c (EC 2.4.99.18), encoded by MBUR_RS08145.

Subsystem: Various types of N-glycan biosynthesis